One subsystem of Model Exported from COBRA Toolbox (emilpaulitz/PCM), a genome-scale metabolic model of an organism or community that the file does not name: 5 reactions and 10 genes.

- alpha-D-Glucose 6-phosphate <-> D-Fructose 6-phosphate in the chloroplast. alpha-D-Glucose 6-phosphate ketol-isomerase (EC 5.3.1.9), encoded by LOC112278436 or LOC112293715.
- Glutamine + D-Fructose 6-phosphate <-> Glutamate + H+, proton + D-Glucosamine 6-phosphate in the chloroplast. L-glutamine:D-fructose-6-phosphate isomerase (deaminating); (EC 2.6.1.16), encoded by Potri.019G054500. Evidence and GPR from Uniprot or BRENDA
- Adenosine 5-triphosphate + Glucose + H+, proton -> Adenosine 5-diphosphate + D-Glucose 6-phosphate in the chloroplast. ATP:D-glucose 6-phosphotransferase (EC 2.7.1.1, 2.7.1.2), encoded by LOC112287299 or LOC112291479.
- Uridine triphosphate + H+, proton + N-Acetyl-alpha-D-glucosamine 1-phosphate -> Diphosphate, Pyrophosphate + UDP-N-acetyl-alpha-D-glucosamine in the chloroplast. UTP:N-acetyl-alpha-D-glucosamine-1-phosphate uridylyltransferase (EC 2.7.7.23), encoded by Potri.001G159700 or Potri.003G074700 or Potri.002G077400 or Potri.005G183200. Evidence and GPR from Uniprot or BRENDA
- N-Acetyl-D-glucosamine 6-phosphate <-> N-Acetyl-alpha-D-glucosamine 1-phosphate in the chloroplast. N-acetyl-D-glucosamine 1-phosphate 1,6-phosphomutase (EC 5.4.2.3), encoded by Potri.001G146900. Evidence and GPR from Uniprot or BRENDA

Subsystem: MetaCyc:UDP-N-acetyl-D-glucosamine biosynthesis II